1285585.0 (lanl/friendlyNets): Peptidoglycan biosynthesis
Organism: Megasphaera sp. BL7
6 reactions and 4 genes.
The model file names no subsystems; reactions are grouped by the subsystem or pathway that their identifiers have in BiGG, VMH, KEGG or MetaCyc, so a group may be only a fragment of its pathway.

1. UDP-N-acetylmuramoyl-L-alanyl-D-glutamyl-L-lysine:alanyl-D-alanine (rxn03141_c0), EC 6.3.2.10
   Ala-Ala + UDP-N-acetylmuramoyl-L-alanyl-gamma-D-glutamyl-L-lysine + ATP => ADP + Phosphate + H+ + UDPMurAc(oyl-L-Ala-D-gamma-Glu-L-Lys-D-Ala-D-Ala)  (cytosol)
   Genes: EPP16993.1

2. UDPMurAc(oyl-L-Ala-D-gamma-Glu-L-Lys-D-Ala-D-Ala):undecaprenyl-phosphate phospho-N-acetylmuramoyl-pentapeptide-transferase (rxn03903_c0), EC 2.7.8.13
   Undecaprenylphosphate + UDPMurAc(oyl-L-Ala-D-gamma-Glu-L-Lys-D-Ala-D-Ala) <=> MurAc(oyl-L-Ala-D-gamma-Glu-L-Lys-D-Ala-D-Ala)-diphospho- undecaprenol + UMP  (cytosol)
   Genes: EPP16994.1

3. UDP-N-acetylmuramoyl-L-alanyl-gamma-D-glutamyl-meso-2,6-diaminopimeloyl-D-alanyl-D-alanine:undecaprenyl-phosphate phospho-N-acetylmuramoyl-pentapeptide-transferase (rxn03904_c0), EC 2.7.8.13
   UDP-N-acetylmuramoyl-L-alanyl-D-glutamyl-6-carboxy-L-lysyl-D-alanyl- D-alanine + Undecaprenylphosphate <=> UMP + Undecaprenyl-diphospho-N-acetylmuramoyl-L-alanyl-D-glutamyl-meso-2-6-diaminopimeloyl-D-alanyl-D-alanine  (cytosol)
   Genes: EPP16994.1

4. UDP-N-acetyl-D-glucosamine:undecaprenyl-diphospho-N-acetylmuramoyl-L-alanyl-gamma-D-glutamyl-meso-2,6-diaminopimeloyl-D-alanyl-D-alanine 4-beta-N-acetylglucosaminlytransferase (rxn03408_c0), EC 2.4.1.227
   UDP-N-acetylglucosamine + Undecaprenyl-diphospho-N-acetylmuramoyl-L-alanyl-D-glutamyl-meso-2-6-diaminopimeloyl-D-alanyl-D-alanine <=> UDP + Undecaprenyl-diphospho-N-acetylmuramoyl--N-acetylglucosamine-L-ala-D-glu-meso-2-6-diaminopimeloyl-D-ala-D-ala  (cytosol)
   Genes: EPP16996.1

5. UDP-N-acetyl-D-glucosamine:N-acetyl-alpha-D-muramyl(oyl-L-Ala-gamma-D-Glu-L-Lys-D-Ala-D-Ala)-diphosphoundecaprenol 4-beta-N-acetylglucosaminlytransferase (rxn03933_c0), EC 2.4.1.227
   UDP-N-acetylglucosamine + MurAc(oyl-L-Ala-D-gamma-Glu-L-Lys-D-Ala-D-Ala)-diphospho- undecaprenol <=> Undecaprenyl-diphospho-N-acetylmuramoyl-(N-acetylglucosamine)-L-alanyl-gamma-D-glutamyl-L-lysyl-D-alanyl-D-alanine + UDP  (cytosol)
   Genes: EPP16996.1

6. Undecaprenyl-diphosphate phosphohydrolase (rxn03901_c0), EC 3.6.1.27
   H2O + Bactoprenyl diphosphate => Phosphate + 2 H+ + Undecaprenylphosphate  (cytosol)
   Genes: EPP16584.1

Genes: EPP16996.1, EPP16994.1, EPP16993.1, EPP16584.1